I3M07 (sirno/misosoup): Folate Metabolism
Organism: an organism or community that the file does not name
13 reactions and 13 genes.
The model file names no subsystems; reactions are grouped by the subsystem or pathway that their identifiers have in BiGG, VMH, KEGG or MetaCyc, so a group may be only a fragment of its pathway.

- 2-Amino-4-hydroxy-6-(erythro-1,2,3-trihydroxypropyl)dihydropteridine triphosphate + 3 H2O → Dihydroneopterin + 2 H+ + 3 Phosphate in the cytosol. Alkaline phosphatase  Dihydroneopterin (EC 3.1.3.1), encoded by SEED_fig_6666666_304750_peg_1820.
- Glycolaldehyde + H2O + NAD+ → Glycolate + 2 H+ + NADH in the cytosol. Glycolaldehyde dehydrogenase (EC 1.2.1.21), no gene assigned.
- ATP + 2 Amino 4 hydroxy 6 hydroxymethyl 7 8 dihydropteridine → AMP + H+ + 2 Amino 4 hydroxy 6 hydroxymethyl 7 8 dihydropteridine diphosphate C7H8N5O8P2 in the cytosol. 2-amino-4-hydroxy-6-hydroxymethyldihydropteridine diphosphokinase, encoded by SEED_fig_6666666_304750_peg_273.
- 4-Aminobenzoate + 2 Amino 4 hydroxy 6 hydroxymethyl 7 8 dihydropteridine diphosphate C7H8N5O8P2 → Dihydropteroate + Diphosphate in the cytosol. Dihydropteroate synthase (EC 2.5.1.15), no gene assigned.
- 5-Formyltetrahydrofolate + H+ → H2O + 5,10-Methenyltetrahydrofolate in the cytosol. Aminomethyltransferase (EC 2.1.2.10), encoded by SEED_fig_6666666_304750_peg_3426.
- H2O + 5,10-Methenyltetrahydrofolate ⇌ 10-Formyltetrahydrofolate + H+ in the cytosol. Methenyltetrahydrofolate cyclohydrolase (EC 3.5.4.9), encoded by SEED_fig_6666666_304750_peg_1849 or SEED_fig_6666666_304750_peg_2815.
- 10-Formyltetrahydrofolate + H2O → Formate + H+ + 5,6,7,8-Tetrahydrofolate in the cytosol. Formyltetrahydrofolate deformylase (EC 3.5.1.10), encoded by SEED_fig_6666666_304750_peg_1866.
- ATP + Formate + 5,6,7,8-Tetrahydrofolate → 10-Formyltetrahydrofolate + ADP + Phosphate in the cytosol. Formate-tetrahydrofolate ligase (EC 6.3.4.3), encoded by SEED_fig_6666666_304750_peg_2815.
- Glycine + NAD+ + 5,6,7,8-Tetrahydrofolate → CO2 + 5,10-Methylenetetrahydrofolate + NADH + Ammonium in the cytosol. Glycine Cleavage System (EC 2.1.2.10), encoded by SEED_fig_6666666_304750_peg_2804 or SEED_fig_6666666_304750_peg_3168 or (SEED_fig_6666666_304750_peg_2804 and SEED_fig_6666666_304750_peg_2808) or (SEED_fig_6666666_304750_peg_2804 and SEED_fig_6666666_304750_peg_2805 and SEED_fig_6666666_304750_peg_3496).
- 5,10-Methylenetetrahydrofolate + NADP+ ⇌ 5,10-Methenyltetrahydrofolate + NADPH in the cytosol. Methylenetetrahydrofolate dehydrogenase (NADP) (EC 1.5.1.5), encoded by SEED_fig_6666666_304750_peg_1849 or SEED_fig_6666666_304750_peg_2815.
- H2O + 5,10-Methenyltetrahydrofolate → 5-Formyltetrahydrofolate + H+ in the cytosol. Tetrahydrofolate aminomethyltransferase (EC 2.1.2.10), encoded by SEED_fig_6666666_304750_peg_3676.
- 2 H+ + 5,10-Methylenetetrahydrofolate + NADH → 5-Methyltetrahydrofolate + NAD+ in the cytosol. 5,10-methylenetetrahydrofolate reductase (NADH) (EC 1.5.1.20), encoded by SEED_fig_6666666_304750_peg_1945.
- H+ + 5,10-Methylenetetrahydrofolate + NADH → 5-Methyltetrahydrofolate + NAD+ in the cytosol. 5,10-methylenetetrahydrofolate reductase (NADH) (EC 1.5.1.20), encoded by SEED_fig_6666666_304750_peg_1945.

Genes: SEED_fig_6666666_304750_peg_1820, SEED_fig_6666666_304750_peg_3426, SEED_fig_6666666_304750_peg_1866, SEED_fig_6666666_304750_peg_2815, SEED_fig_6666666_304750_peg_2804, SEED_fig_6666666_304750_peg_3168, SEED_fig_6666666_304750_peg_2808, SEED_fig_6666666_304750_peg_2805, SEED_fig_6666666_304750_peg_3496, SEED_fig_6666666_304750_peg_273, SEED_fig_6666666_304750_peg_1849, SEED_fig_6666666_304750_peg_1945, SEED_fig_6666666_304750_peg_3676